Cardiolipin Biosynthesis CL(a-13:0/i-15:0/18:2(9Z,11Z)/i-16:0)[rac] (SMP0506972)

Organism: Mus musculus
Category: Metabolite Pathway / Metabolic

Description:
Cardiolipin (CL) is an important component of the inner mitochondrial membrane where it constitutes about 20% of the total lipid composition. It is essential for the optimal function of numerous enzymes that are involved in mitochondrial energy metabolism (Wikipedia). Cardiolipin biosynthesis occurs mainly in the mitochondria, but there also exists an alternative synthesis route for CDP-diacylglycerol that takes place in the endoplasmic reticulum. This second route may supplement this pathway. All membrane-localized enzymes are coloured dark green in the image. First, dihydroxyacetone phosphate (or glycerone phosphate) from glycolysis is used by the cytosolic enzyme glycerol-3-phosphate dehydrogenase [NAD(+)] to synthesize sn-glycerol 3-phosphate. Second, the mitochondrial outer membrane enzyme glycerol-3-phosphate acyltransferase esterifies an acyl-group to the sn-1 position of sn-glycerol 3-phosphate to form 1-acyl-sn-glycerol 3-phosphate (lysophosphatidic acid or LPA). Third, the enzyme 1-acyl-sn-glycerol-3-phosphate acyltransferase converts LPA into phosphatidic acid (PA or 1,2-diacyl-sn-glycerol 3-phosphate) by esterifying an acyl-group to the sn-2 position of the glycerol backbone. PA is then transferred to the inner mitochondrial membrane to continue cardiolipin synthesis. Fourth, magnesium-dependent phosphatidate cytidylyltransferase catalyzes the conversion of PA into CDP-diacylglycerol. Fifth, CDP-diacylglycerol--glycerol-3-phosphate 3-phosphatidyltransferase synthesizes phosphatidylglycerophosphate (PGP). Sixth, phosphatidylglycerophosphatase and protein-tyrosine phosphatase dephosphorylates PGP to form phosphatidylglycerol (PG). Last, cardiolipin synthase catalyzes the synthesis of cardiolipin by transferring a phosphatidyl group from a second CDP-diacylglycerol to PG. It requires a divalent metal cation cofactor.

Reactions among these elements:
1. Dihydroxyacetone phosphate + NADH => Glycerol 3-phosphate + NAD; catalyst: Glycerol-3-phosphate dehydrogenase [NAD(+)], cytoplasmic (Gpd1)
2. Anteisotridecanoyl-CoA + Glycerol 3-phosphate => Coenzyme A + LysoPA(a-13:0/0:0); catalyst: Glycerol-3-phosphate acyltransferase
3. LysoPA(a-13:0/0:0) + Isopentadecanoyl-CoA => PA(a-13:0/i-15:0) + Coenzyme A; catalyst: 1-Acyl-sn-glycerol-3-phosphate acyltransferase epsilon
4. Cytidine triphosphate + PA(a-13:0/i-15:0) => Pyrophosphate + CDP-DG(a-13:0/i-15:0); catalyst: Phosphatidate cytidylyltransferase 2
5. CDP-DG(a-13:0/i-15:0) + Glycerol 3-phosphate => PGP(a-13:0/i-15:0) + Cytidine monophosphate; catalyst: CDP-diacylglycerol--glycerol-3-phosphate 3-phosphatidyltransferase, mitochondrial

Proteins:
Glycerol-3-phosphate dehydrogenase [NAD(+)], cytoplasmic (Gpd1, P13707); Glycerol-3-phosphate dehydrogenase [NAD(+)], cytoplasmic (Gpd1, Q5DTS5); 1-Acyl-sn-glycerol-3-phosphate acyltransferase epsilon (Agpat5, Q9D1E8); 1-acyl-sn-glycerol-3-phosphate acyltransferase epsilon (Agpat5, Q8CGN6); Phosphatidate cytidylyltransferase 2 (Cds2, Q99L43); Phosphatidate cytidylyltransferase 2 (Cds2, Q6NSU1); CDP-diacylglycerol--glycerol-3-phosphate 3-phosphatidyltransferase, mitochondrial (Pgs1, Q8BHF7); CDP-diacylglycerol--glycerol-3-phosphate 3-phosphatidyltransferase, mitochondrial (Pgs1, Q8R4R7); Phosphatidylglycerophosphatase and protein-tyrosine phosphatase 1 (Ptpmt1, Q66GT5); Phosphatidylglycerophosphatase and protein-tyrosine phosphatase 1 (Ptpmt1, Q9D622); Glycerol-3-phosphate acyltransferase; Cardiolipin synthase

Genes in the diagram:
Gpam, Crls1

Metabolites:
Anteisotridecanoyl-CoA; CDP-DG(18:2(9Z,11Z)/i-16:0); CDP-DG(a-13:0/i-15:0); Coenzyme A; Cytidine monophosphate; Cytidine triphosphate; Dihydroxyacetone phosphate; Glycerol 3-phosphate; Hydrogen Ion; Isopentadecanoyl-CoA; LysoPA(a-13:0/0:0); NAD; NADH; PA(a-13:0/i-15:0); PG(16:0/16:0); PGP(a-13:0/i-15:0); Phosphate; Pyrophosphate; Water

References:
PMID 3027100, PMID 3755721, PMID 3015943, PMID 1721057, PMID 16682971, PMID 16141072